blankName (saracardoso/Metabolic_Models): Histidine metabolism
Organism: Homo sapiens
15 reactions and 45 genes.

1. MAR04658, EC 2.1.2.5
   5-formiminotetrahydrofolate + glutamate -> H+ + N-formimino-L-glutamate + THF  (cytosol)
   Genes: FTCD
   Evidence: PMID 10773664, 13672973, 14697341, 15272307, 7050870, 9677387 Closed in the default model.

2. Formation of homocarnosine, EC 6.3.2.11
   4-aminobutyrate + ATP + histidine -> AMP + H+ + homocarnosine + PPi  (cytosol)
   Genes: CARNS1
   Evidence: PMID 448355, 487087 Closed in the default model.

3. Hydrolysis of homocarnosine, EC 3.4.13.18, 3.4.13.20
   H2O + homocarnosine -> 4-aminobutyrate + histidine  (cytosol)
   Genes: CNDP2 or CNDP1
   Evidence: PMID 2334521, 4026801

4. MAR04428, EC 4.1.1.22, 4.1.1.28
   H+ + histidine -> CO2 + histamine  (cytosol)
   Genes: DDC or HDC
   Evidence: PMID 11513473, 6778871 Closed in the default model.

5. MAR04429, EC 2.1.1.8
   histamine + SAM -> H+ + N-methylhistamine + SAH  (cytosol)
   Genes: HNMT

6. MAR04430, EC 1.4.3.4
   H2O + N-methylhistamine + O2 -> H+ + H2O2 + methylimidazole-acetaldehyde + NH3  (cytosol)
   Genes: AOC1 or MAOB or AOC3 or AOC2 or MAOA

7. MAR04431, EC 1.2.1.5
   H2O + methylimidazole-acetaldehyde + NAD+ -> 2 H+ + methylimidazoleacetic acid + NADH  (cytosol)
   Genes: ALDH3B1 or ALDH3A1 or ALDH3B2 or ALDH1A3

8. MAR08783, EC 1.4.3.6, 1.4.3.21, 1.4.3.22
   H2O + histamine + O2 -> H+ + H2O2 + imidazole-4-acetaldehyde + NH3  (cytosol)
   Genes: AOC1 or AOC3 or AOC2

9. MAR08784, EC 1.2.1.3
   H2O + imidazole-4-acetaldehyde + NAD+ -> 2 H+ + imidazole-4-acetate + NADH  (cytosol)
   Genes: ALDH3A2 or ALDH2 or ALDH1B1 or ALDH9A1 or ALDH7A1

10. MAR04437, EC 4.3.1.3
   histidine -> H+ + NH3 + urocanate  (cytosol)
   Genes: HAL
   Evidence: PMID 9432011

11. MAR04712, EC 4.2.1.49
   H2O + urocanate -> 4-imidazolone-5-propanoate  (cytosol)
   Genes: UROC1
   Evidence: PMID 14702039 Closed in the default model.

12. MAR04660, EC 3.5.2.7
   4-imidazolone-5-propanoate + H2O -> H+ + N-formimino-L-glutamate  (cytosol)
   Genes: AMDHD1
   Evidence: PMID 13739526, 13914653 Closed in the default model.

13. Formation of Methyl-Histidine, EC 2.1.1.-
   histidine + SAM <-> H+ + SAH + 3-Methylhistidine  (cytosol)
   Evidence: PMID 21962087

14. MAR05338, EC 2.3.1.199
   acetyl-CoA + S-[2-carboxy-1-(1H-imidazol-4-yl)ethyl]-L-cysteine -> CoA + H+ + N-acetyl-S-[2-carboxy-1-(1H-imidazol-4-yl)ethyl]-L-cysteine  (cytosol)
   Genes: ELOVL5 or ELOVL1 or ELOVL4 or ELOVL3 or ELOVL7 or ELOVL6 or ELOVL2
   Evidence: PMID 8898873, 11669511 Closed in the default model.

15. MAR05339, EC 3.5.1.-
   H2O + N-acetyl-S-[2-carboxy-1-(1H-imidazol-4-yl)ethyl]-L-cysteine -> acetate + S-[2-carboxy-1-(1H-imidazol-4-yl)ethyl]-L-cysteine  (cytosol)
   Genes: SIRT2 or SIRT6 or ACER3 or SIRT1 or SIRT5 or OARD1 or ACY3 or MACROD1 or NAAA or SIRT3 or NTAQ1 or NTAN1 or MACROD2 or SIRT7
   Evidence: PMID 11669511, 8898873 Closed in the default model.